AGORA 1.03 Neisseria mucosa ATCC 25996: genome-scale metabolic model of Neisseria mucosa ATCC 25996
AGORA reconstructs the metabolism of human gut microbes semi-automatically (Magnusdottir et al. 2017, PMID 27893703).

The model has 1263 reactions, 1077 metabolites and 703 genes. Metabolites by compartment: cytosol 937, extracellular space 140.

Subsystems (reactions, genes):
- Transport, extracellular: 158, 60
- Exchange/demand reaction: 148, 110
- Glycerophospholipid metabolism: 135, 20
- Fatty acid synthesis: 109, 6
- Nucleotide interconversion: 65, 29
- Folate metabolism: 31, 25
- Lipopolysaccharide biosynthesis: 30, 18
- Glycolysis/gluconeogenesis: 27, 32
- Valine, leucine, and isoleucine metabolism: 26, 16
- Cell wall biosynthesis: 25, 19
- Methionine and cysteine metabolism: 23, 20
- Arginine and proline metabolism: 22, 16
- Citric acid cycle: 22, 23
- Pentose phosphate pathway: 21, 19
- Pyruvate metabolism: 19, 22
- NAD metabolism: 19, 16
- Peptide metabolism: 18, 3
- Terpenoid backbone biosynthesis: 17, 11
- Ubiquinone and other terpenoid-quinone biosynthesis: 16, 11
- Glycine, serine, alanine, and threonine metabolism: 16, 19
- Biotin metabolism: 14, 7
- Vitamin B6 metabolism: 14, 9
- Vitamin B12 metabolism: 14, 6
- Histidine metabolism: 14, 16
- Propanoate metabolism: 13, 16
- Vitamin B2 metabolism: 13, 12
- Tryptophan metabolism: 12, 9
- Pyrimidine synthesis: 12, 18
- Phenylalanine metabolism: 12, 13
- CoA synthesis: 11, 12
- Purine synthesis: 11, 10
- Thiamine metabolism: 10, 7
- Lysine metabolism: 9, 6
- Alanine and aspartate metabolism: 9, 9
- Reactions with no subsystem: 8, 28
- Heme synthesis: 8, 7
- Tyrosine metabolism: 7, 7
- Pentose and glucuronate interconversions: 7, 9
- Pyrimidine catabolism: 7, 4
- Nitrogen metabolism: 7, 13
- Purine catabolism: 6, 6
- Urea cycle: 6, 6
- Glutamate metabolism: 6, 5
- Glutathione metabolism: 5, 5
- Butanoate metabolism: 5, 4
- Fructose and mannose metabolism: 5, 7
- Starch and sucrose metabolism: 5, 2
- beta-Alanine metabolism: 4, 3
- Fatty acid oxidation: 4, 5
- Nucleotide salvage pathway: 4, 3
- Sulfur metabolism: 4, 5
- Oxidative phosphorylation: 4, 10
- Cholesterol metabolism: 4, 5
- Aminosugar metabolism: 4, 4
- Tetrahydrobiopterin metabolism: 3, 3
- Glyoxylate and dicarboxylate metabolism: 3, 3
- Miscellaneous: 3, 4
- Inositol phosphate metabolism: 3, 2
- ROS detoxification: 3, 4
- Unassigned: 3, 2
- Aminobenzoate degradation: 2, 5
- Galactose metabolism: 2, 2
- Methane metabolism: 2, 1
- Nucleotide sugar metabolism: 2, 3
- tRNA Charging: 2, 2
- Others: 2, 2
- Benzoate degradation: 1, 1
- Ascorbate and aldarate metabolism: 1, 1
- Biosynthesis of siderophore group nonribosomal peptides: 1, 1
- Squalene and cholesterol synthesis: 1, 1
- Vitamin A metabolism: 1, 3
- Carbon fixation in photosynthetic organisms: 1, 1
- Selenoamino acid metabolism: 1, 1
- Bile acid synthesis: 1, 3

Biomass reaction biomass359: 0.0030965 10-Formyltetrahydrofolate + 0.0030965 2-Demethylmenaquinone 8 + 0.0030965 5-Methyltetrahydrofolate + 0.0030965 acyl carrier protein + 0.025011 Peptidoglycan polymer (n subunits) + 0.0030965 Adenosylcobalamin + 0.42793 L-alanine + 0.0030965 S-Adenosyl-L-methionine + 0.2467 L-argininium(1+) + 0.20083 L-asparagine + 0.20083 L-aspartate(1-) + 40.1102 ATP + 0.0030965 calcium(2+) + 0.0030965 Chloride + 0.010648 cardiolipin (tetraoctadecanoyl, n-C18:0) + 0.010648 cardiolipin (14-methyl-hexadecanoyl, anteiso-C17) + 0.010648 cardiolipin (15-methyl-hexadecanoyl, iso-C17) + 0.0030965 Coenzyme A + 0.0030965 Co2+ + 0.025011 core oligosaccharide lipid A + 0.084104 CTP + 0.0030965 Cu2+ + 0.076146 L-cysteine + 0.015668 dATP + 0.016373 dCTP + 0.016373 dGTP + DNA replication + 0.015668 dTTP + 0.0030965 Flavin adenine dinucleotide oxidized + 0.0030965 Fe2+ + 0.0030965 Fe3+ + 0.21909 L-glutamine + 0.21909 L-glutamate(1-) + 0.50987 Glycine + 0.0030965 Reduced glutathione + 0.13541 GTP + 35.5403 Water + 0.079264 L-histidine + 0.2418 L-isoleucine + 0.0030965 potassium + 0.37539 L-leucine + 0.28544 L-lysinium(1+) + 0.1278 L-methionine + 0.0030965 magnesium + 0.0030965 Mn2+ + 0.0030965 Menaquinone 8 + 0.0030965 Nicotinamide adenine dinucleotide + 0.0030965 Nicotinamide adenine dinucleotide phosphate + 0.010648 phosphatidylethanolamine (dioctadecanoyl, n-C18:0) + 0.010648 Phosphatidylethanolamine (14-methyl-hexadecanoyl, anteiso-C17) + 0.010648 Phosphatidylethanolamine (15-methyl-hexadecanoyl, iso-C17) + 0.010648 Phosphatidylglycerol (dioctadecanoyl, n-C18:0) + 0.010648 Phosphatidylglycerol (14-methyl-hexadecanoyl, anteiso-C17) + 0.010648 Phosphatidylglycerol (15-methyl-hexadecanoyl, iso-C17) + 0.15452 L-phenylalanine + 0.0030965 Protoheme + 0.18435 L-proline + Protein biosynthesis + 0.0030965 Putrescine + 0.0030965 Pyridoxal 5-phosphate + 0.0030965 Ubiquinone-8 + 0.0030965 Riboflavin + RNA transcription + 0.17946 L-serine + 0.0030965 Siroheme + 0.0030965 sulfate + 0.0030965 Spermidine + 0.0030965 5,6,7,8-Tetrahydrofolate + 0.0030965 Thiamine diphosphate + 0.21107 L-threonine + 0.047202 L-tryptophan + 0.12068 L-tyrosine + 0.025011 Undecaprenyl diphosphate + 0.090832 UTP + 0.35223 L-valine + 0.0030965 Zinc => 0.025011 Peptidoglycan polymer (n-1 subunits) + 40 ADP + 0.0030965 apoprotein + Produced biomass + 0.0030965 Cobinamide + 0.0030965 5,6-Dimethylbenzimidazole + 40 proton + 39.9969 hydrogenphosphate + 0.4846 Diphosphate